Amino Acid Metabolism in an organism or community that the file does not name
Subsystem of Cola (uditakankananonononono/mega27-02-virtual-cell), a genome-scale metabolic model of an organism or community that the file does not name. It holds 31 reactions and 8 genes.
The model file names no subsystems; reactions are grouped by the subsystem or pathway that their identifiers have in BiGG, VMH, KEGG or MetaCyc, so a group may be only a fragment of its pathway.

reaction | equation | compartment | EC | gene rule | PMID
AMPEP1: Aminopeptidase | Gly asn L + H2O <-> L-Asparagine + Glycine | cytosol | - | Echvi_1306 | -
AMPEP10: Aminopeptidase | Gly asp L + H2O <-> L-Aspartate + Glycine | cytosol | - | Echvi_1306 | -
AMPEP13: Aminopeptidase | Ala L asp L + H2O <-> L-Alanine + L-Aspartate | cytosol | - | Echvi_1306 | -
ALAD_L: L-alanine dehydrogenase | L-Alanine + H2O + NAD+ -> H+ + NADH + Ammonium + Pyruvate | cytosol | 1.4.1.1 | Echvi_0201 | -
AMPEP12: Aminopeptidase | Ala-Gln + H2O <-> L-Alanine + L-Glutamine | cytosol | - | Echvi_1306 | -
AMPEP14: Aminopeptidase | H2O + H+ + Met L ala L C8H16N2O3S <-> L-Alanine + L-Methionine | cytosol | - | Echvi_1306 | -
AMPEP2: Aminopeptidase | Ala-L-Thr-L + H2O <-> L-Alanine + L-Threonine | cytosol | - | Echvi_1306 | -
AMPEP4: Aminopeptidase | L-alanylglycine + H2O <-> L-Alanine + Glycine | cytosol | - | Echvi_1306 | -
AMPEP5: Aminopeptidase | Ala L glu L + H2O <-> L-Alanine + L-Glutamate | cytosol | - | Echvi_1306 | -
AMPEP6: Aminopeptidase | Ala-Leu + H2O <-> L-Alanine + L-Leucine | cytosol | - | Echvi_1306 | -
AMPEP7: Aminopeptidase | Ala-His + H2O <-> L-Alanine + L-Histidine | cytosol | - | Echvi_1306 | -
GLYLEUAP: Gly-Leu aminopeptidase | Gly-Leu + H2O <-> Glycine + L-Leucine + H+ | cytosol | - | Echvi_1306 | -
AMPEP3: Aminopeptidase | Gly-Gln + H2O <-> L-Glutamine + Glycine | cytosol | - | Echvi_1306 | -
CBPS_1: Carbamoyl-phosphate synthase (glutamine-hydrolysing) | 2 ATP + L-Glutamine + H2O + Bicarbonate -> 2 ADP + Carbamoyl phosphate + L-Glutamate + 2 H+ + Phosphate | cytosol | - | Echvi_0226 and Echvi_0768 | -
AMPEP8: Aminopeptidase | Gly glu L + H2O <-> L-Glutamate + Glycine | cytosol | - | Echvi_1306 | -
AMPEP9: Aminopeptidase | Gly-Met + H2O <-> Glycine + L-Methionine | cytosol | - | Echvi_1306 | -
GLYCYSAP: Gly-Cys aminopeptidase | Gly-Cys + H2O <-> L-Cysteine + Glycine + H+ | cytosol | - | Echvi_1306 | -
GLYPHEAP: Gly-Phe aminopeptidase | Gly-Phe + H2O <-> Glycine + L-Phenylalanine + H+ | cytosol | - | Echvi_1306 | -
GLYTYRAP: Gly-Try aminopeptidase | Gly-Tyr + H2O <-> Glycine + L-Tyrosine + H+ | cytosol | - | Echvi_1306 | -
ARGSS2: Argininosuccinate synthase, reversible | L-Aspartate + ATP + L-Citrulline -> AMP + N(omega)-(L-Arginino)succinate + Diphosphate + H+ | cytosol | - | Echvi_3846 | -
AMPEP11: Aminopeptidase | Gly pro L C7H12N2O3 + H2O -> Glycine + H+ + L-Proline | cytosol | - | Echvi_1306 | -
AMPEP16: Aminopeptidase | H2O + Lysine-glutamine-glycine tripeptide -> L-Glutamate + Glycine + L-Lysine | cytosol | - | Echvi_1306 | -
AMPEP17: Aminopeptidase | Glycine-glycine-glutamine tripeptide + H2O -> L-Glutamine + 2 Glycine | cytosol | - | Echvi_1306 | -
AMPEP18: Aminopeptidase | H2O + Serine-glutamine-glycine tripeptide -> L-Glutamate + Glycine + L-Serine | cytosol | - | Echvi_1306 | -
ASAD_1: Aspartate-semialdehyde dehydrogenase | 4-Phospho-L-aspartate + NADPH + H+ <-> L-Aspartate 4-semialdehyde + NADP+ + Phosphate | cytosol | - | - | -
CYSGL: Cystathionine gamma-lyase | O-Acetyl-L-serine + L-Homocysteine -> Acetate + L-Cystathionine + H+ | cytosol | - | Echvi_2080 | -
HISTP_1: Histidinol-phosphatase | H2O + L-Histidinol phosphate -> L-Histidinol + Phosphate | cytosol | - | Echvi_4664 | -
MHPGLUT2: 5-methyltetrahydropteroyltriglutamate methyltransferase | S-Adenosyl-L-homocysteine + H+ + 5 Methyltetrahydropteroyltri L glutamate C25H36N8O12 <-> S-Adenosyl-L-methionine + Tetrahydropteroyltri L glutamate C24H34N8O12 | cytosol | - | - | -
PRATPP_1: Phosphoribosyl-ATP pyrophosphatase | H2O + 1-(5-Phosphoribosyl)-ATP -> Diphosphate + 1-(5-Phosphoribosyl)-AMP + H+ | cytosol | - | Echvi_2517 | -
PSCVT_1: 3-phosphoshikimate 1-carboxyvinyltransferase | Phosphoenolpyruvate + Shikimate 5-phosphate <-> 5-O-(1-Carboxyvinyl)-3-phosphoshikimate + Phosphate | cytosol | - | - | -
STPT1: Phosphoserine:homoserine phosphotransferase | L-Homoserine + O-Phospho-L-serine -> O-Phospho-L-homoserine + L-Serine | cytosol | - | - | -